AGORA2 Pseudomonas fragi A22: Inositol phosphate metabolism
Organism: Pseudomonas fragi A22
9 reactions and 9 genes.
Reactions are grouped by the subsystem they have in other AGORA2 strains.

1. Myo-Inositol 1-Phosphatase, EC 3.1.3.25
   H2O + 1D-myo-inositol 1-phosphate(2-) -> myo-inositol + phosphate  (cytoplasm)
   Genes: O5G_RS0105375 or O5G_RS0102160
   Rhea 27673; KEGG R01185; MetaNetX MNXR101570

2. inositol 2 dehydrogenase, EC 1.1.1.18
   myo-inositol + NAD+ -> 2-Inosose + H+ + NADH  (cytoplasm)
   Genes: O5G_RS0123120 or O5G_RS0107825 or O5G_RS0113980
   MetaNetX MNXR3109

3. 2-Inosose dehydratase, EC 4.2.1.44
   2-Inosose -> D-2,3-Diketo 4-deoxy-epi-inositol + H2O  (cytoplasm)
   Genes: O5G_RS0107850
   MetaNetX MNXR73960

4. D-2,3-Diketo 4-deoxy-epi-inositol dehydratase, EC 3.7.1
   D-2,3-Diketo 4-deoxy-epi-inositol + H2O -> 2-deoxy-5-keto-D-gluconic acid + H+  (cytoplasm)
   Genes: O5G_RS0107835
   MetaNetX MNXR87216

5. 5-deoxy-glucuronate isomerase (EC 5.3.1.-), EC 5.3.1.30
   5-Deoxy glucuronic acid <-> 2-deoxy-5-keto-D-gluconic acid  (cytoplasm)
   Genes: O5G_RS0107845
   MetaNetX MNXR18179

6. 2-Deoxy-5-Keto-D-gluconate kinase, EC 2.7.1.92
   ATP + 2-deoxy-5-keto-D-gluconic acid -> ADP + 6-phosphonato-5-dehydro-2-deoxy-D-gluconate(3-) + H+  (cytoplasm)
   Genes: O5G_RS0107860 and O5G_RS0107845
   MetaNetX MNXR8291

7. D-2,3-Dikety 4-deoxy-epi-inisitol dehydratase, EC 3.7.1.22
   D-2,3-Diketo 4-deoxy-epi-inositol + H2O -> 5-Deoxy glucuronic acid + H+  (cytoplasm)
   Genes: O5G_RS0107835
   MetaNetX MNXR75503

8. Myo-Inositol 3-Phosphatase, EC 3.1.3.25
   H2O + 1D-myo-inositol 3-phosphate(2-) -> myo-inositol + phosphate  (cytoplasm)
   Genes: O5G_RS0105375 or O5G_RS0102160
   Rhea 30742; KEGG R01187; MetaNetX MNXR101574

9. Myo-Inositol 4-Phosphatase, EC 3.1.3.25
   H2O + 1D-myo-inositol 4-phosphate(2-) -> myo-inositol + phosphate  (cytoplasm)
   Genes: O5G_RS0102160 or O5G_RS0105375
   Rhea 30738; KEGG R01186; MetaNetX MNXR101579

Genes: O5G_RS0107850, O5G_RS0107845, O5G_RS0107860, O5G_RS0107835, O5G_RS0123120, O5G_RS0107825, O5G_RS0113980, O5G_RS0105375, O5G_RS0102160